One subsystem of myb71 (jotech/gapseq), a genome-scale metabolic model of an organism or community that the file does not name: 8 reactions and 20 genes.

1. 4-Coumarate:CoA ligase (AMP-forming), EC 6.2.1.12
   ATP + CoA + 4-Coumarate → PPi + H+ + AMP + 4-Coumaroyl-CoA  (cytosol)
   Genes: MYb71_2_2101
   KEGG R01616; MetaNetX MNXR94998

2. Caffeate:CoA ligase (AMP-forming), EC 6.2.1.12
   ATP + CoA + Caffeate → PPi + H+ + AMP + Caffeoyl-CoA  (cytosol)
   Genes: MYb71_2_2101
   KEGG R01943; MetaNetX MNXR96446

3. Ferulate:CoA ligase (AMP-forming), EC 6.2.1.34
   ATP + CoA + Ferulate → PPi + H+ + AMP + Feruloyl-CoA  (cytosol)
   Genes: MYb71_1_309 or MYb71_1_622 or MYb71_2_2101
   KEGG R02194; MetaNetX MNXR99582

4. Sinapate:CoA ligase (AMP-forming), EC 6.2.1.12
   ATP + CoA + Sinapate → PPi + H+ + AMP + Sinapoyl-CoA  (cytosol)
   Genes: MYb71_2_2101
   KEGG R02221; MetaNetX MNXR107386

5. trans-Cinnamate:CoA ligase (AMP-forming), EC 6.2.1.12
   ATP + CoA + (E)-Cinnamate → PPi + H+ + AMP + Cinnamoyl-CoA  (cytosol)
   Genes: MYb71_2_2101
   KEGG R02255; MetaNetX MNXR107411

6. vanillin:NAD oxidoreductase, EC 1.2.1.67
   H2O + NAD + Vanillin → 2 H+ + NADH + Vanillate  (cytosol)
   Genes: MYb71_1_209 or MYb71_1_2136 or MYb71_1_215 or MYb71_1_2166 or MYb71_1_2357 or MYb71_1_2579 or MYb71_1_410 or MYb71_1_601 or MYb71_1_948 or MYb71_2_1016 or MYb71_2_1409 or MYb71_2_1903 or MYb71_2_2012 or MYb71_2_2113 or MYb71_2_260 or MYb71_2_451 or MYb71_2_757
   KEGG R05699; MetaNetX MNXR105208

7. 4-coumarate:CoA ligase (AMP-forming), EC 6.2.1.12
   ATP + CoA + 5-Hydroxyferulate → PPi + AMP + 5-Hydroxyferuloyl-CoA  (cytosol)
   Genes: MYb71_2_2101
   KEGG R06583; MetaNetX MNXR110369

8. Vanillin: NAD oxidoreductase (34dhbald), EC 1.2.1.67
   H2O + NAD + Protocatechualdehyde ⇌ H+ + NADH + Protocatechuate  (cytosol)
   Genes: MYb71_1_209 or MYb71_1_2136 or MYb71_1_215 or MYb71_1_2166 or MYb71_1_2357 or MYb71_1_2579 or MYb71_1_410 or MYb71_1_601 or MYb71_1_948 or MYb71_2_1016 or MYb71_2_1409 or MYb71_2_1903 or MYb71_2_2012 or MYb71_2_2113 or MYb71_2_260 or MYb71_2_451 or MYb71_2_757

Genes: MYb71_2_2101, MYb71_1_309, MYb71_1_622, MYb71_1_209, MYb71_1_2136, MYb71_1_215, MYb71_1_2166, MYb71_1_2357, MYb71_1_2579, MYb71_1_410, MYb71_1_601, MYb71_1_948, MYb71_2_1016, MYb71_2_1409, MYb71_2_1903, MYb71_2_2012, MYb71_2_2113, MYb71_2_260, MYb71_2_451, MYb71_2_757

Subsystem: trans-caffeate degradation (aerobic)